N Glycan biosynthesis in an organism or community that the file does not name
Subsystem of Development C. militaris GSMM  (PanyawarinSoommat/Development-Cordyceps-militaris), a genome-scale metabolic model of an organism or community that the file does not name. It holds 12 reactions and 11 genes.

1. UDPglucose:dolichyl-phosphate beta-D-glucosyltransferase
   udp-glucose => dolichyl beta-d-glucosyl phosphate + udp  (cytosol)
   Genes: CCM_07183
   Note: N Glycan biosynthesis

2. Dolichyl-P-Glc:Glc2Man9GlcNAc2-PP-dolichol alpha-1,2-glucosyltransferase
   dolichyl beta-d-glucosyl phosphate + d-glc-alpha-(1->3)-d-glc-alpha-(1->3)-d-man-alpha-(1->2)-d-man-alpha-(1->2)-d-man-alpha-(1->3)-[d-man-alpha-(1->2)-d-man-alpha-(1->3)-d-man-alpha-(1->2)-d-man-alpha-(1->6)]-d-man-alpha-(1->6)]-d-man-beta-(1->4)-d-glcnac-beta-(1->4)-d-glcnac-diphosphodolichol => d-glc-alpha-(1->2)-d-glc-alpha-(1->3)-d-glc-alpha-(1->3)-d-man-alpha-(1->2)-d-man-alpha-(1->2)-d-man-alpha-(1->3)-[d-man-alpha-(1->2)-d-man-alpha-(1->3)-[d-man-alpha-(1->2)-d-man-alpha-(1->6)]-d-man-alpha-(1->6)]-d-man-beta-(1->4)-d-glcnac-beta-(1->4)-d-glcnac-diphosphodolichol + dolichyl phosphate  (cytosol)
   Genes: CCM_00015
   Note: N Glycan biosynthesis

3. UDP-N-acetylglucosamine-dolichyl-phosphate N-acetylglucosaminephosphotransferase
   udp-n-acetyl-d-glucosamine + dolichyl phosphate => ump + n-acetyl-d-glucosaminyl-diphosphodolichol  (cytosol)
   Genes: CCM_04175
   Note: N Glycan biosynthesis

4. N-acetylglucosaminyldiphosphodolichol N-acetylglucosaminyltransferase
   udp-n-acetyl-d-glucosamine + n-acetyl-d-glucosaminyl-diphosphodolichol => udp + chitobiosyldiphosphodolichol  (cytosol)
   Genes: CCM_09129
   Note: N Glycan biosynthesis

5. dolichyl-diphosphooligosaccharide:protein-L-asparagine oligopolysaccharidotransferase
   protein asparagine + dolichyl diphosphooligosaccharide => dolichyl diphosphate + glycoprotein with the oligosaccharide chain attached by n-glycosyl linkage to protein l-asparagine  (cytosol)
   Genes: CCM_06368
   Note: N Glycan biosynthesis

6. Dolichyl diphosphatase
   dolichyl diphosphate + h2o => phosphate + dolichyl phosphate  (cytosol)
   Genes: CCM_05596
   Note: N Glycan biosynthesis

7. Glc2Man9GlcNAc2-[protein] 3-alpha-glucohydrolase (configuration-inverting)
   h2o + g00171 => d-glucose + g00010  (cytosol)
   Genes: CCM_07128
   Note: N Glycan biosynthesis

8. GDP-mannose:glycolipid 1,2-alpha-D-mannosyltransferase
   gdp-d-mannose + g00005 => gdp + g10526  (cytosol)
   Genes: CCM_02472
   Note: N Glycan biosynthesis

9. dolichyl beta-D-glucosyl phosphate:D-Man-alpha-(1->2)-D-Man-alpha-(1->2)-D-Man-alpha-(1->3)-[D-Man-alpha-(1->2)-D-Man-alpha-(1->3)-[D-Man-alpha-(1->2)-D-Man-alpha-(1->6)]-D-Man-alpha-(1->6)]-D-Man-beta-(1->4)-D-GlcNAc-beta-(1->4)-D-GlcNAc-diphosphodolichol alpha-1,3-glucosyltransferase
   dolichyl d-glucosyl phosphate + g00007 => dolichyl phosphate + g10598  (cytosol)
   Genes: CCM_07273
   Note: N Glycan biosynthesis

10. dolichyl beta-D-glucosyl phosphate:D-Glc-alpha-(1->3)-D-Man-alpha-(1->2)-D-Man-alpha-(1->2)-D-Man-alpha-(1->3)-[D-Man-alpha-(1->2)-D-Man-alpha-(1->3)-[D-Man-alpha-(1->2)-D-Man-alpha-(1->6)]-D-Man-alpha-(1->6)]-D-Man-beta-(1->4)-D-GlcNAc-beta-(1->4)-D-GlcNAc-diphosphodolichol alpha-1,3-glucosyltransferase
   dolichyl d-glucosyl phosphate + g10598 => dolichyl phosphate + g10599  (cytosol)
   Genes: CCM_01588
   Note: N Glycan biosynthesis

11. dolichyl beta-D-glucosyl phosphate:D-Glc-alpha-(1->3)-D-Glc-alpha-(1->3)-D-Man-alpha-(1->2)-D-Man-alpha-(1->2)-D-Man-alpha-(1->3)-[D-Man-alpha-(1->2)-D-Man-alpha-(1->3)-[D-Man-alpha-(1->2)-D-Man-alpha-(1->6)]-D-Man-alpha-(1->6)]-D-Man-beta-(1->4)-D-GlcNAc-beta-(1->4)-D-GlcNAc-diphosphodolichol alpha-1,2-glucosyltransferase
   dolichyl d-glucosyl phosphate + g10599 => dolichyl phosphate + g00008  (cytosol)
   Genes: CCM_00015
   Note: N Glycan biosynthesis

12. GDP-Man:Man2GlcNAc2-PP-dolichol alpha-1,6-mannosyltransferase
   gdp-mannose + d-man-alpha-(1->3)-d-man-beta-(1->4)-d-glcnac-beta-(1->4)-d-glcnac-diphosphodolichol => gdp + d-man-alpha-(1->3)-[d-man-alpha-(1->6)]-d-man-beta-(1->4)-d-glcnac-beta-(1->4)-d-glcnac-diphosphodolichol  (cytosol)
   Genes: CCM_02067
   Note: N Glycan biosynthesis

Genes: CCM_07183, CCM_06368, CCM_07128, CCM_02472, CCM_07273, CCM_01588, CCM_00015, CCM_02067, CCM_04175, CCM_05596, CCM_09129